Dioxin degradation in Desulfobulbus propionicus (strain ATCC 33891 / DSM 2032 / 1pr3)
Subsystem of Path2Models BMID000000141534, a genome-scale metabolic model of Desulfobulbus propionicus (strain ATCC 33891 / DSM 2032 / 1pr3). It holds 2 reactions and 1 gene.
The model assigns no subsystems; reactions are grouped by the KEGG pathway of their KEGG reaction, so a group may be only a fragment of its pathway. Arrows are two-way because the pipeline did not curate directions.

reaction | equation | compartment | EC | gene rule | PMID
acetaldehyde:NAD+ oxidoreductase (CoA-acetylating) | H(+) + NADH(2-) + acetyl-CoA(4-) ⇌ CoA + acetaldehyde + NAD(+) | intracellular | 1.2.1.10 | - | -
R03966 | (3E)-2-oxohex-3-enedioate ⇌ (3E)-2-oxohex-3-enedioate | intracellular | 5.3.2.-, 5.3.2.6 | Despr_2624 | -